Fatty acid elongation in Erysipelotrichaceae bacterium 3_1_53
Subsystem of 658659.0 (lanl/friendlyNets), a genome-scale metabolic model of Erysipelotrichaceae bacterium 3_1_53. It holds 6 reactions and 1 gene.
The model file names no subsystems; reactions are grouped by the subsystem or pathway that their identifiers have in BiGG, VMH, KEGG or MetaCyc, so a group may be only a fragment of its pathway.

1. Hexanoyl-CoA:acetyl-CoA C-acyltransferase, EC 2.3.1.16
   Hexanoyl-CoA + Acetyl-CoA ⇌ 3-Oxooctanoyl-CoA + CoA  (cytosol)
   Genes: EFP61656.1

2. Octanoyl-CoA:acetyl-CoA C-acyltransferase, EC 2.3.1.16
   Octanoyl-CoA + Acetyl-CoA ⇌ 3-Oxodecanoyl-CoA + CoA  (cytosol)
   Genes: EFP61656.1 or EFP61656.1

3. myristoyl-CoA:acetylCoA C-myristoyltransferase, EC 2.3.1.155, 2.3.1.16
   Myristoyl-CoA + Acetyl-CoA ⇌ 3-Oxopalmitoyl-CoA + CoA  (cytosol)
   Genes: EFP61656.1

4. Decanoyl-CoA:acetyl-CoA C-acyltransferase, EC 2.3.1.16
   Decanoyl-CoA + Acetyl-CoA ⇌ 3-Oxododecanoyl-CoA + CoA  (cytosol)
   Genes: EFP61656.1 or EFP61656.1

5. butanoyl-CoA:acetyl-CoA C-butanoyltransferase, EC 2.3.1.16, 2.3.1.9
   Acetyl-CoA + Butyryl-CoA ⇌ 3-Oxohexanoyl-CoA + CoA  (cytosol)
   Genes: EFP61656.1 or EFP61656.1

6. Lauroyl-CoA:acetyl-CoA C-acyltransferase, EC 2.3.1.16
   Lauroyl-CoA + Acetyl-CoA ⇌ 3-Oxotetradecanoyl-CoA + CoA  (cytosol)
   Genes: EFP61656.1 or EFP61656.1